A KEGG organism pathway
Organism: Corynebacterium diphtheriae VA01 (Prokaryotes > Bacteria > Actinomycetota > Corynebacterium)
Projected from a reference pathway through KEGG orthologs, so not all of it need apply to this organism.
Only part of this genome's gene assignments is listed here.

[Reactions]
* 5-Oxopentanoate <=> Glutarate. 5-Oxopentanoate + NAD+ + H2O <=> Glutarate + NADH + H+ (R02401, EC 1.2.1.20). Catalysed by succinate-semialdehyde dehydrogenase / glutarate-semialdehyde dehydrogenase: CDVA01_0713, CDVA01_2151.
* Enzyme N6-(dihydrolipoyl)lysine => Enzyme N6-(lipoyl)lysine. Enzyme N6-(dihydrolipoyl)lysine + NAD+ <=> Enzyme N6-(lipoyl)lysine + NADH + H+ (R07618, EC 1.8.1.4). Catalysed by dihydrolipoyl dehydrogenase: lpd (CDVA01_0260).

Name of this pathway: Lysine degradation - Corynebacterium diphtheriae VA01
KEGG pathway cdv00310
Class: Metabolism > Amino acid metabolism
